One subsystem of 28135.5 (emmamglass/ProbioticsAndWomensHealth), a genome-scale metabolic model of Segatella oris: 3 reactions and 2 genes.
The model file names no subsystems; reactions are grouped by the subsystem or pathway that their identifiers have in BiGG, VMH, KEGG or MetaCyc, so a group may be only a fragment of its pathway.
Identifiers like lbj:LBJ_1648 are KEGG genes, often of other species, which seem to stand in for this genome's matching genes.

1. Acyl-Coa Oxidase, EC 1.3.3.6
   Myristoyl-CoA + O2 -> (2E)-Tetradecenoyl-CoA + H2O2  (cytosol)
   Genes: lbj:LBJ_1648

2. Acyl-Coa Oxidase, EC 1.3.3.6
   O2 + Palmitoyl-CoA -> (2E)-Hexadecenoyl-CoA + H2O2  (cytosol)
   Genes: lbj:LBJ_1648

3. Acyl-Coa Oxidase, EC 1.3.3.6
   Hexanoyl-CoA + O2 -> (2E)-Hexenoyl-CoA + H2O2  (cytosol)
   Genes: lbj:LBJ_1648 or fnu:FN1424

Subsystem: fatty acid beta-oxidation II (peroxisome)